One subsystem of BiGG (Jingyi-Cai/OptME), a genome-scale metabolic model of an organism or community that the file does not name: 10 reactions.
The model file names no subsystems; reactions are grouped by the subsystem or pathway that their identifiers have in BiGG, VMH, KEGG or MetaCyc, so a group may be only a fragment of its pathway.

1. PASYN HP
   19 carbon cyclopropane-ACP + Glycerol 3-phosphate + Myristoyl-ACP (n-C14:0ACP) → 2 Acyl carrier protein + Phosphatidic acid Hp specific  (cytosol)

2. DASYN HP, EC 2.7.7.41
   CTP + H+ + Phosphatidic acid Hp specific → CDP-Diacylglycerol Hp specific + Diphosphate  (cytosol)

3. PGSA HP, EC 2.7.8.5
   CDP-Diacylglycerol Hp specific + Glycerol 3-phosphate ⇌ CMP + H+ + Phosphatidylglycerol phosphate Hp specific  (cytosol)

4. PGPP HP, EC 3.1.3.27
   H2O + Phosphatidylglycerol phosphate Hp specific → Phosphatidylglycerol Hp specific + Phosphate  (cytosol)

5. CLPNS HP
   2 Phosphatidylglycerol Hp specific ⇌ Cardiolipin (Hpylori) + Glycerol  (cytosol)

6. PSSA HP, EC 2.7.8.8
   CDP-Diacylglycerol Hp specific + L-Serine ⇌ CMP + H+ + Phosphatidylserine Hp specific  (cytosol)

7. PSD HP, EC 4.1.1.65
   H+ + Phosphatidylserine Hp specific → CO2 + Phosphatidylethanolamine Hp specific  (cytosol)

8. PEPT HP
   CMP + H+ + Phosphatidylethanolamine Hp specific ⇌ 1,2-Diacylglycerol Hp specific + CDPethanolamine  (cytosol)

9. DAGK HP
   1,2-Diacylglycerol Hp specific + ATP → ADP + H+ + Phosphatidic acid Hp specific  (cytosol)

10. CDAPPA HP, EC 3.6.1.26
   CDP-Diacylglycerol Hp specific + H2O → CMP + 2 H+ + Phosphatidic acid Hp specific  (cytosol)

Subsystem: Glycerolipid Synthesis